Alanine, aspartate and glutamate metabolism in Candidatus Arthromitus sp. SFB-mouse-Japan
Subsystem of KBase model GCF_000270205.1, a genome-scale metabolic model of Candidatus Arthromitus sp. SFB-mouse-Japan. It holds 9 reactions and 10 genes.
The model file names no subsystems; reactions are grouped by the subsystem or pathway that their identifiers have in BiGG, VMH, KEGG or MetaCyc, so a group may be only a fragment of its pathway.

1. (S)-1-pyrroline-5-carboxylate:NAD+ oxidoreductase (rxn00503_c0), EC 1.5.1.12
   2 H2O + NAD + 1-Pyrroline-5-carboxylate ⇌ NADH + L-Glutamate + H+  (cytosol)
   Genes: SFBM_RS02925 and SFBM_RS02680 and SFBM_RS02920 and SFBM_RS02915
   KEGG R00707

2. L-glutamine:D-fructose-6-phosphate isomerase (deaminating) (rxn00555_c0), EC 2.6.1.16
   L-Glutamine + D-fructose-6-phosphate ⇌ L-Glutamate + D-Glucosamine phosphate  (cytosol)
   Genes: SFBM_RS05355
   KEGG R00768

3. L-Glutamate:ammonia ligase (ADP-forming) (rxn00187_c0), EC 6.3.1.2
   ATP + NH3 + L-Glutamate → ADP + Phosphate + L-Glutamine + H+  (cytosol)
   Genes: SFBM_RS07590
   KEGG R00253

4. L-aspartate:L-glutamine amido-ligase (AMP-forming) (rxn00416_c0), EC 6.3.5.4
   H2O + ATP + L-Aspartate + L-Glutamine → PPi + AMP + L-Glutamate + 2 H+ + L-Asparagine  (cytosol)
   Genes: SFBM_RS00480
   KEGG R00578

5. L-Glutamate:NADP+ oxidoreductase (deaminating) (rxn00184_c0), EC 1.4.1.3, 1.4.1.4
   H2O + NADP + L-Glutamate ⇌ NADPH + NH3 + 2-Oxoglutarate + H+  (cytosol)
   Genes: SFBM_RS06335
   KEGG R00248

6. L-Aspartate:2-oxoglutarate aminotransferase (rxn00260_c0), EC 2.6.1.1
   2-Oxoglutarate + L-Aspartate ⇌ L-Glutamate + Oxaloacetate  (cytosol)
   Genes: SFBM_RS03985
   KEGG R00355

7. L-Glutamine amidohydrolase (rxn00189_c0), EC 3.5.1.2, 3.5.1.38, 6.3.5.4
   H2O + L-Glutamine → NH3 + L-Glutamate  (cytosol)
   Genes: SFBM_RS01160
   KEGG R00256

8. N-Carbamoyl-L-aspartate amidohydrolase (rxn00341_c0), EC 3.5.1.7
   CO2 + NH3 + L-Aspartate → H2O + 2 H+ + N-Carbamoyl-L-aspartate  (cytosol)
   KEGG R00484

9. L-Alanine:glyoxylate aminotransferase (rxn00272_c0), EC 2.6.1.44
   Pyruvate + Glycine → L-Alanine + Glyoxalate  (cytosol)
   KEGG R00369

Genes: SFBM_RS00480, SFBM_RS05355, SFBM_RS02925, SFBM_RS02680, SFBM_RS02920, SFBM_RS02915, SFBM_RS07590, SFBM_RS01160, SFBM_RS06335, SFBM_RS03985